NAD metabolism in Bacillus atrophaeus ATCC 49822 2
Subsystem of AGORA2 Bacillus atrophaeus ATCC 49822 2, a genome-scale metabolic model of Bacillus atrophaeus ATCC 49822 2, version 2.01. It holds 17 reactions and 22 genes.

reaction | equation | compartment | EC | gene rule | PMID
L-aspartate oxidase | L-aspartate + Fumarate -> H+ + Iminoaspartate + Succinate | cytosol | 1.4.3.16 | - | -
quinolinate synthase | Dihydroxyacetone phosphate + Iminoaspartate -> 2 H2O + phosphate + quinolinate(2-) | cytosol | 4.1.99.- | 743711.3.2384.peg | -
Nicotinate-Nucleotide Diphosphorylase (Carboxylating) | 2 H+ + 5-Phospho-alpha-D-ribose 1-diphosphate + quinolinate(2-) -> CO2 + Nicotinate D-ribonucleotide + Diphosphate | cytosol | 2.4.2.19 | 743711.3.2383.peg | -
Nicotinate-Nucleotide Adenylyltransferase | ATP + H+ + Nicotinate D-ribonucleotide -> Deamino-NAD+ + Diphosphate | cytosol | 2.7.7.1, 2.7.7.18 | 743711.3.843.peg | -
NAD synthase (nh3) | ATP + Deamino-NAD+ + Ammonium -> AMP + H+ + NAD+ + Diphosphate | cytosol | 6.3.1.5, 6.3.5.1 | 743711.3.1735.peg | -
Nicotinate-nucleotide dimethylbenzimidazole phosphoribosyltransferase | 5,6-Dimethylbenzimidazole + Nicotinate D-ribonucleotide -> N1-(5-Phospho-alpha-D-ribosyl)-5,6-dimethylbenzimidazole + H+ + Nicotinate | cytosol | 2.4.2.21 | - | -
NAPRTase | H+ + Nicotinate + 5-Phospho-alpha-D-ribose 1-diphosphate -> Nicotinate D-ribonucleotide + Diphosphate | cytosol | 2.4.2.11 | BATR8222_RS12085 or WP_003327146.1 | -
Nicotinate D-Ribonucleotide Phosphohydrolase | H2O + Nicotinate D-ribonucleotide -> Nicotinate D-ribonucleoside + phosphate | cytosol | 3.1.3.-, 3.1.3.5 | BATR8222_RS17310 or BATR8222_RS15640 | -
nucleotide phosphatase | H+ + Nicotinate + alpha-D-Ribose 1-phosphate <-> Nicotinate D-ribonucleoside + phosphate | cytosol | 2.4.2.1 | (BATR8222_RS12685 or BATR8222_RS06425 or BATR8222_RS04990) or (WP_003325570.1 or WP_003325759.1) | -
Nicotinamide-D-Ribonucleotide Amidohydrolase | H2O + NMN <-> Ammonium + Nicotinate D-ribonucleotide | cytosol | 3.5.1.42 | BATR8222_RS12585 or WP_003327891.1 | -
L-aspartate oxidase | L-aspartate + O2 -> Hydrogen peroxide + H+ + Iminoaspartate | cytosol | 1.4.3.16 | 743711.3.2382.peg | -
NAD Kinase | ATP + NAD+ -> ADP + H+ + NADP+ | cytosol | 2.7.1.23 | WP_003325075.1 or AAHT65_RS13110 [WP_010788251.1] or BATR8222_RS09485 | -
NAD kinase (dTTP) | dTTP + NAD+ -> dTDP + H+ + NADP+ | cytosol | 2.7.1.23 | BATR8222_RS09485 or AAHT65_RS13110 [WP_010788251.1] or WP_003325075.1 | -
nicotinamide-nucleotide adenylyltransferase | ATP + H+ + NMN -> NAD+ + Diphosphate | cytosol | 2.7.7.1, 2.7.7.18 | BATR8222_RS03910 | -
NMN phosphatase | ADP + H+ + NMN -> ATP + N-Ribosylnicotinamide | cytosol | 3.1.3.2 | BATR8222_RS01000 | -
Purine-Nucleoside Phosphorylase | phosphate + N-Ribosylnicotinamide <-> H+ + Nicotinamide + alpha-D-Ribose 1-phosphate | cytosol | 2.4.2.-, 2.4.2.1 | (BATR8222_RS06425 or BATR8222_RS04990 or BATR8222_RS12685) or BATR8222_RS04990 or (WP_003325759.1 or WP_003325570.1) | -
nicotinamidase | H2O + Nicotinamide -> Nicotinate + Ammonium | cytosol | 3.5.1.19 | BATR8222_RS12080 | -

Genes: 743711.3.2382.peg, WP_003325075.1, AAHT65_RS13110, BATR8222_RS09485, 743711.3.1735.peg, BATR8222_RS12085, WP_003327146.1, BATR8222_RS03910, BATR8222_RS01000, BATR8222_RS12080, 743711.3.843.peg, 743711.3.2383.peg, BATR8222_RS12685, BATR8222_RS06425, BATR8222_RS04990, WP_003325570.1, WP_003325759.1, BATR8222_RS17310, BATR8222_RS15640, 743711.3.2384.peg, BATR8222_RS12585, WP_003327891.1